Transport, extracellular in Homo sapiens (part 1 of 4)
Subsystem of ASYNPD (opencobra/COBRA.papers), a genome-scale metabolic model of Homo sapiens. It holds 607 reactions and 214 genes.

- L-Dopa [extracellular space] <-> L-Dopa [cytosol]. 3, 4-Dihydroxy-L-Phenylalanine Transport, encoded by SLC16A10. PMID 11827462.
- 4-Methylpentanal [cytosol] <-> 4-Methylpentanal [extracellular space]. 4-Methylpentanal Transport, no gene assigned. PMID 8428987.
- H2O [cytosol] + 5-Methyltetrahydrofolate [extracellular space] <-> H2O [extracellular space] + 5-Methyltetrahydrofolate [cytosol]. 5-Methyltetrahydrofolate Transport via Anion Exchange, encoded by SLC19A1 or SLC19A1. PMID 11375437, 14770311.
- 2 Sodium [extracellular space] + 4-Aminobutanoate [extracellular space] <-> 2 Sodium [cytosol] + 4-Aminobutanoate [cytosol]. 4-Aminobutyrate Reversible Transport in via Sodium Symport (1:2), encoded by SLC6A1 or SLC6A11 or SLC6A13 or SLC6A12. PMID 12719981.
- Sodium [extracellular space] + 4-Aminobutanoate [extracellular space] + Chloride [extracellular space] <-> Sodium [cytosol] + 4-Aminobutanoate [cytosol] + Chloride [cytosol]. GABA Transport by Bgt, encoded by SLC6A12.
- H+ [extracellular space] + 4-Aminobutanoate [extracellular space] <-> H+ [cytosol] + 4-Aminobutanoate [cytosol]. Transport of 4-Aminobutyrate  via Proton Symport, Reversible, encoded by SLC36A1. PMID 11390972, 11959859.
- 2 Sodium [extracellular space] + Glycine [extracellular space] + Chloride [extracellular space] <-> 2 Sodium [cytosol] + Glycine [cytosol] + Chloride [cytosol]. Transport of Glycine   via Sodium And Chloride Symport (2:1:1), Reversible, encoded by SLC6A9 or SLC6A9. PMID 12719981.
- Bicarbonate [extracellular space] + Chloride [cytosol] <-> Bicarbonate [cytosol] + Chloride [extracellular space]. Bicarbonate Transport (Cl-/Hco3- Exchange), encoded by SLC4A2 or SLC4A9 or SLC4A1 or SLC4A3 or SLC4A3. PMID 11302728, 12027221, 14722772.
- Bicarbonate [cytosol] + 2 Chloride [extracellular space] -> Bicarbonate [extracellular space] + 2 Chloride [cytosol]. Chloride Transport via Bicarbonate Antiport (2:1), encoded by SLC26A6 or SLC26A6 or SLC26A6. PMID 12759755.
- Ammonium [extracellular space] + Chloride [extracellular space] <-> Ammonium [cytosol] + Chloride [cytosol]. K+-Cl- Symporter (NH4+), encoded by SLC12A4 or SLC12A7 or SLC12A6. PMID 10187864, 10347194, 10600773, 121106695, 12657561, 8663127.
- H+ [cytosol] + Bicarbonate [extracellular space] + Sodium [extracellular space] + Chloride [cytosol] <-> H+ [extracellular space] + Bicarbonate [cytosol] + Sodium [cytosol] + Chloride [extracellular space]. Bicarbonate Transport (HCl/ (Hcl/NaHCO3 Exchange), encoded by SLC4A8 or SLC4A10. PMID 14722772.
- H2O [cytosol] + 2 Chloride [extracellular space] -> H2O [extracellular space] + 2 Chloride [cytosol]. Chloride Transport via Hydroxide Antiport (2:1), encoded by SLC26A6 or SLC26A6 or SLC26A6. PMID 12759755.
- Sodium [extracellular space] + Ammonium [extracellular space] + 2 Chloride [extracellular space] <-> Ammonium [cytosol] + Sodium [cytosol] + 2 Chloride [cytosol]. Na+-K+-Cl- Symport (NH4+), encoded by SLC12A1 or SLC12A2. PMID 10617769, 12657561, 12739168, 7629105, 8640224.
- Sodium [extracellular space] + Potassium [extracellular space] + 2 Chloride [extracellular space] <-> Sodium [cytosol] + Potassium [cytosol] + 2 Chloride [cytosol]. Na+-K+-Cl- Symport, encoded by SLC12A1 or SLC12A2. PMID 10617769, 12657561, 12739168, 7629105, 8640224.
- Chloride [cytosol] + 2 Sulfate [extracellular space] -> Chloride [extracellular space] + 2 Sulfate [cytosol]. Sulfate Transport via Chloride Antiport (2:1), encoded by SLC26A6 or SLC26A6 or SLC26A6. PMID 12759755.
- 2 Chloride [extracellular space] + Oxalate [cytosol] -> 2 Chloride [cytosol] + Oxalate [extracellular space]. Chloride Transport via Oxalate Antiport (2:1), encoded by SLC26A6 or SLC26A6 or SLC26A6. PMID 12759755.
- 3 Sodium [extracellular space] + Glycine [extracellular space] + Chloride [extracellular space] <-> 3 Sodium [cytosol] + Glycine [cytosol] + Chloride [cytosol]. Glycine Reversible Transport via Sodium And Chloride Symport (3:1:1), encoded by SLC6A5. PMID 12719981.
- Sodium [extracellular space] + Chloride [extracellular space] + Glycine Betaine [extracellular space] <-> Sodium [cytosol] + Glycine Betaine [cytosol] + Chloride [cytosol]. Betaine Transport by Bgt, encoded by SLC6A12.
- Chloride [cytosol] <-> Chloride [extracellular space]. Chloride Transport by Cftr, encoded by CFTR.
- Sodium [extracellular space] + Chloride [extracellular space] -> Sodium [cytosol] + Chloride [cytosol]. Na+-Cl- Symport, encoded by SLC12A3. PMID 12739168, 8528245, 8670281, 8812482.
- Chloride [extracellular space] + Malonate [cytosol] <-> Chloride [cytosol] + Malonate [extracellular space]. Malonate Transport, Antiport with Chloride, no gene assigned. PMID 3627105. Competitive inhibition of malonate uptake by eosin and inorganic anions, strongly implies that a common route exists for both inorganic anions and organic dianions, namely the anion-exchange Band 3 protein. 14C-Malonate which is nonmetabolized in the erythrocyte, could be a useful probe for monitoring anion-exchange in reconstituted Band 3 systems.
- Bicarbonate [extracellular space] + Malonate [cytosol] <-> Bicarbonate [cytosol] + Malonate [extracellular space]. Malonate Transport, Antiport with Bicarbonate, no gene assigned. PMID 3627105. Competitive inhibition of malonate uptake by eosin and inorganic anions, strongly implies that a common route exists for both inorganic anions and organic dianions, namely the anion-exchange Band 3 protein. 14C-Malonate which is nonmetabolized in the erythrocyte, could be a useful probe for monitoring anion-exchange in reconstituted Band 3 systems.
- Malonate [cytosol] <-> Malonate [extracellular space]. HMR 7903, no gene assigned.
- 2 Bicarbonate [extracellular space] + Sodium [extracellular space] <-> 2 Bicarbonate [cytosol] + Sodium [cytosol]. Bicarbonate Transport (Na/Hco3 1:2 Symport), encoded by SLC4A5 or SLC4A4 or SLC4A5 or SLC4A5 or SLC4A5. PMID 14722772.
- Bicarbonate [cytosol] + Cholate [extracellular space] <-> Bicarbonate [extracellular space] + Cholate [cytosol]. Cholate Transport via Bicarbonate Antiport, encoded by SLCO1A2 or SLCO1B1. PMID 12507753, 9007731, 9334206.
- Bicarbonate [cytosol] + Cholate [extracellular space] + Reduced Glutathione [cytosol] <-> Bicarbonate [extracellular space] + Cholate [cytosol] + Reduced Glutathione [extracellular space]. Resistance-Nodulation-Cell Division (Rnd) Tcdb:2.A.60.1.14, encoded by SLCO1A2. PMID 11076394, 11076396, 14579113.
- Bicarbonate [cytosol] + Reduced Glutathione [cytosol] + Glycocholate [extracellular space] <-> Bicarbonate [extracellular space] + Reduced Glutathione [extracellular space] + Glycocholate [cytosol]. Resistance-Nodulation-Cell Division (Rnd) Tcdb:2.A.60.1.14, encoded by SLCO1A2. PMID 11076394, 11076396, 14579113.
- Bicarbonate [cytosol] + Glycocholate [extracellular space] <-> Bicarbonate [extracellular space] + Glycocholate [cytosol]. Glycocholate Transport via Bicarbonate Antiport, encoded by SLCO1A2 or SLCO1B3 or SLCO1B1. PMID 12507753, 9007731, 9334206.
- Bicarbonate [cytosol] + Prostaglandin E2 [extracellular space] <-> Bicarbonate [extracellular space] + Prostaglandin E2 [cytosol]. Prostaglandin Transport via Bicarbonate Antiport, encoded by SLCO4A1 or SLCO2A1 or SLCO3A1 or SLCO1A2. PMID 12507753, 8787677, 9334206.
- Bicarbonate [cytosol] + Taurocholic acid [extracellular space] <-> Bicarbonate [extracellular space] + Taurocholic acid [cytosol]. Taurocholate Transport via Bicarbonate Antiport, encoded by SLCO4A1 or SLCO1A2 or SLCO1B3 or SLCO1B1. PMID 12507753, 9007731, 9334206.
- Bicarbonate [cytosol] + L-Thyroxine [extracellular space] <-> Bicarbonate [extracellular space] + L-Thyroxine [cytosol]. T4 Transport via Bicarbonate Antiport, encoded by SLCO1C1 or SLCO1A2 or SLCO4A1 or SLCO1B1. PMID 12507753, 9007731, 9334206.
- Bicarbonate [cytosol] + 3,3,5-Triiodo-L-Thyronine [extracellular space] <-> Bicarbonate [extracellular space] + 3,3,5-Triiodo-L-Thyronine [cytosol]. T3 Transport via Bicarbonate Antiport, encoded by SLCO1B3 or SLCO4A1 or SLCO1B1 or SLCO1A2 or SLCO1C1. PMID 12507753, 9007731, 9334206.
- Bicarbonate [cytosol] + Reduced Glutathione [cytosol] + Taurocholic acid [extracellular space] <-> Bicarbonate [extracellular space] + Reduced Glutathione [extracellular space] + Taurocholic acid [cytosol]. Resistance-Nodulation-Cell Division (Rnd) Tcdb:2.A.60.1.14, encoded by SLCO1A2. PMID 11076394, 11076396, 14579113.
- Bicarbonate [cytosol] + Bilirubin [extracellular space] + Reduced Glutathione [cytosol] <-> Bicarbonate [extracellular space] + Bilirubin [cytosol] + Reduced Glutathione [extracellular space]. Resistance-Nodulation-Cell Division (Rnd) Tcdb:2.A.60.1.14, encoded by SLCO1A2. PMID 11076394, 11076396, 14579113.
- Bicarbonate [cytosol] + Reduced Glutathione [cytosol] + L-Thyroxine [extracellular space] <-> Bicarbonate [extracellular space] + Reduced Glutathione [extracellular space] + L-Thyroxine [cytosol]. Resistance-Nodulation-Cell Division (Rnd) Tcdb:2.A.60.1.14, encoded by SLCO1A2. PMID 11076394, 11076396, 14579113.
- Bicarbonate [cytosol] + Reduced Glutathione [cytosol] + 3,3,5-Triiodo-L-Thyronine [extracellular space] <-> Bicarbonate [extracellular space] + Reduced Glutathione [extracellular space] + 3,3,5-Triiodo-L-Thyronine [cytosol]. Resistance-Nodulation-Cell Division (Rnd) Tcdb:2.A.60.1.14, encoded by SLCO1A2. PMID 11076394, 11076396, 14579113.
- Bicarbonate [cytosol] + Reduced Glutathione [cytosol] + Prostaglandin E2 [extracellular space] <-> Bicarbonate [extracellular space] + Prostaglandin E2 [cytosol] + Reduced Glutathione [extracellular space]. Resistance-Nodulation-Cell Division (Rnd) Tcdb:2.A.60.1.14, encoded by SLCO1A2. PMID 11076394, 11076396, 14579113.
- Bicarbonate [cytosol] + Reduced Glutathione [cytosol] + Histamine [extracellular space] <-> Bicarbonate [extracellular space] + Reduced Glutathione [extracellular space] + Histamine [cytosol]. Resistance-Nodulation-Cell Division (Rnd) Tcdb:2.A.60.1.14, encoded by SLCO1A2. PMID 14579113.
- Bicarbonate [cytosol] + Reduced Glutathione [cytosol] + Norepinephrine [extracellular space] <-> Bicarbonate [extracellular space] + Norepinephrine [cytosol] + Reduced Glutathione [extracellular space]. Resistance-Nodulation-Cell Division (Rnd) Tcdb:2.A.60.1.14, encoded by SLCO1A2. PMID 14579113.
- Bicarbonate [cytosol] + Reduced Glutathione [cytosol] + Serotonin [extracellular space] <-> Bicarbonate [extracellular space] + Serotonin [cytosol] + Reduced Glutathione [extracellular space]. Resistance-Nodulation-Cell Division (Rnd) Tcdb:2.A.60.1.14, encoded by SLCO1A2. PMID 14579113.
- Bicarbonate [cytosol] + Acetylcholine [extracellular space] + Reduced Glutathione [cytosol] <-> Bicarbonate [extracellular space] + Acetylcholine [cytosol] + Reduced Glutathione [extracellular space]. Resistance-Nodulation-Cell Division (Rnd) Tcdb:2.A.60.1.14, encoded by SLCO1A2. PMID 14579113.
- Acetylcholine [extracellular space] <-> Acetylcholine [cytosol]. Major Facilitator (Mfs) Tcdb:2.A.1.19.1, encoded by SLC22A1. PMID 12883891.
- Bicarbonate [extracellular space] + Acetylcholine [cytosol] + S-Glutathionyl-Ethacrynic-Acid [extracellular space] -> Bicarbonate [cytosol] + Acetylcholine [extracellular space] + S-Glutathionyl-Ethacrynic-Acid [cytosol]. Resistance-Nodulation-Cell Division (Rnd) Tcdb:2.A.60.1.14, encoded by SLCO1A2. PMID 14579113.
- Bicarbonate [cytosol] + Chenodeoxycholate [extracellular space] + S-Glutathionyl-Ethacrynic-Acid [cytosol] -> Bicarbonate [extracellular space] + Chenodeoxycholate [cytosol] + S-Glutathionyl-Ethacrynic-Acid [extracellular space]. Resistance-Nodulation-Cell Division (Rnd) Tcdb:2.A.60.1.14, encoded by SLCO1A2. PMID 11076394, 11076396, 14579113.
- Bicarbonate [extracellular space] + Histamine [cytosol] + S-Glutathionyl-Ethacrynic-Acid [extracellular space] -> Bicarbonate [cytosol] + Histamine [extracellular space] + S-Glutathionyl-Ethacrynic-Acid [cytosol]. Resistance-Nodulation-Cell Division (Rnd) Tcdb:2.A.60.1.14, encoded by SLCO1A2. PMID 14579113.
- 2 Bicarbonate [cytosol] + Oxalate [extracellular space] -> 2 Bicarbonate [extracellular space] + Oxalate [cytosol]. Oxalate Transport via Bicarbonate Antiport, encoded by SLC26A2 or SLC26A1 or SLC26A1 or SLC26A1 or SLC26A3. PMID 12759755.
- Bicarbonate [cytosol] + Reduced Glutathione [cytosol] + Dopamine [extracellular space] <-> Bicarbonate [extracellular space] + Dopamine [cytosol] + Reduced Glutathione [extracellular space]. Resistance-Nodulation-Cell Division (Rnd) Tcdb:2.A.60.1.14, encoded by SLCO1A2. PMID 14579113.
- 2 Sodium [extracellular space] + Dopamine [extracellular space] <-> 2 Sodium [cytosol] + Dopamine [cytosol]. Transport of Dopamine  via Sodium Symport (1:2), Reversible, encoded by SLC6A2 or SLC6A3. PMID 12719981.
- Dopamine [extracellular space] <-> Dopamine [cytosol]. Transport of Dopamine via Uniport, encoded by SLC22A3 or SLC22A2 or SLC22A2 or SLC22A5. PMID 12883891. SAB electrogenic, Na indepdendent & rev NJ
- Bicarbonate [extracellular space] + Dopamine [cytosol] + Glutathionyl-Leuc4 [extracellular space] -> Bicarbonate [cytosol] + Dopamine [extracellular space] + Glutathionyl-Leuc4 [cytosol]. Resistance-Nodulation-Cell Division (Rnd) Tcdb:2.A.60.1.14, encoded by SLCO1A2. PMID 14579113.
- Bicarbonate [cytosol] + Cholate [extracellular space] + Glutathionyl-Leuc4 [cytosol] -> Bicarbonate [extracellular space] + Cholate [cytosol] + Glutathionyl-Leuc4 [extracellular space]. Resistance-Nodulation-Cell Division (Rnd) Tcdb:2.A.60.1.14, encoded by SLCO1A2. PMID 11076394, 11076396, 14579113.
- Bicarbonate [extracellular space] + Histamine [cytosol] + Glutathionyl-Leuc4 [extracellular space] -> Bicarbonate [cytosol] + Histamine [extracellular space] + Glutathionyl-Leuc4 [cytosol]. Resistance-Nodulation-Cell Division (Rnd) Tcdb:2.A.60.1.14, encoded by SLCO1A2. PMID 14579113.
- Bicarbonate [cytosol] + Chenodeoxycholate [extracellular space] + Glutathionyl-Leuc4 [cytosol] -> Bicarbonate [extracellular space] + Chenodeoxycholate [cytosol] + Glutathionyl-Leuc4 [extracellular space]. Resistance-Nodulation-Cell Division (Rnd) Tcdb:2.A.60.1.14, encoded by SLCO1A2. PMID 11076394, 11076396, 14579113.
- Bicarbonate [extracellular space] + Norepinephrine [cytosol] + Glutathionyl-Leuc4 [extracellular space] -> Bicarbonate [cytosol] + Norepinephrine [extracellular space] + Glutathionyl-Leuc4 [cytosol]. Resistance-Nodulation-Cell Division (Rnd) Tcdb:2.A.60.1.14, encoded by SLCO1A2. PMID 14579113.
- Bicarbonate [cytosol] + Prostaglandin E2 [extracellular space] + Glutathionyl-Leuc4 [cytosol] -> Bicarbonate [extracellular space] + Prostaglandin E2 [cytosol] + Glutathionyl-Leuc4 [extracellular space]. Resistance-Nodulation-Cell Division (Rnd) Tcdb:2.A.60.1.14, encoded by SLCO1A2. PMID 11076396, 14579113.
- Bicarbonate [extracellular space] + Serotonin [cytosol] + Glutathionyl-Leuc4 [extracellular space] -> Bicarbonate [cytosol] + Serotonin [extracellular space] + Glutathionyl-Leuc4 [cytosol]. Resistance-Nodulation-Cell Division (Rnd) Tcdb:2.A.60.1.14, encoded by SLCO1A2. PMID 14579113.
- 2 Bicarbonate [cytosol] + Sulfate [extracellular space] -> 2 Bicarbonate [extracellular space] + Sulfate [cytosol]. Sulfate Transport via Bicarbonate Antiport, encoded by SLC26A7 or SLC26A9 or SLC26A2 or SLC26A7 or SLC26A8 or SLC26A11 or SLC26A1 or SLC26A8 or SLC26A1 or SLC26A1 or SLC26A9 or SLC26A3. PMID 12759755.
- Bicarbonate [extracellular space] + Serotonin [cytosol] + 1-(S-Glutathionyl)-2,4-Dinitrobenzene [extracellular space] -> Bicarbonate [cytosol] + Serotonin [extracellular space] + 1-(S-Glutathionyl)-2,4-Dinitrobenzene [cytosol]. Resistance-Nodulation-Cell Division (Rnd) Tcdb:2.A.60.1.14, encoded by SLCO1A2. PMID 14579113.
- Bicarbonate [cytosol] + Cholate [extracellular space] + 1-(S-Glutathionyl)-2,4-Dinitrobenzene [cytosol] -> Bicarbonate [extracellular space] + Cholate [cytosol] + 1-(S-Glutathionyl)-2,4-Dinitrobenzene [extracellular space]. Resistance-Nodulation-Cell Division (Rnd) Tcdb:2.A.60.1.14, encoded by SLCO1A2. PMID 11076394, 11076396, 14579113.
- Bicarbonate [extracellular space] + Dopamine [cytosol] + 1-(S-Glutathionyl)-2,4-Dinitrobenzene [extracellular space] -> Bicarbonate [cytosol] + Dopamine [extracellular space] + 1-(S-Glutathionyl)-2,4-Dinitrobenzene [cytosol]. Resistance-Nodulation-Cell Division (Rnd) Tcdb:2.A.60.1.14, encoded by SLCO1A2. PMID 14579113.
- Bicarbonate [cytosol] + Chenodeoxycholate [extracellular space] + 1-(S-Glutathionyl)-2,4-Dinitrobenzene [cytosol] -> Bicarbonate [extracellular space] + Chenodeoxycholate [cytosol] + 1-(S-Glutathionyl)-2,4-Dinitrobenzene [extracellular space]. Resistance-Nodulation-Cell Division (Rnd) Tcdb:2.A.60.1.14, encoded by SLCO1A2. PMID 11076394, 11076396, 14579113.
- Bicarbonate [extracellular space] + Dopamine [cytosol] + S-Glutathionyl-Ethacrynic-Acid [extracellular space] -> Bicarbonate [cytosol] + Dopamine [extracellular space] + S-Glutathionyl-Ethacrynic-Acid [cytosol]. Resistance-Nodulation-Cell Division (Rnd) Tcdb:2.A.60.1.14, encoded by SLCO1A2. PMID 14579113.
- H+ [extracellular space] + Dopamine [extracellular space] <-> H+ [cytosol] + Dopamine [cytosol]. Dopa Transport by Ent4, encoded by SLC29A4.
- Sodium [extracellular space] + Dopamine [extracellular space] -> Sodium [cytosol] + Dopamine [cytosol]. HMR 9614, encoded by SLC6A3.
- Bicarbonate [cytosol] + Reduced Glutathione [cytosol] + Ursodeoxycholate [extracellular space] -> Bicarbonate [extracellular space] + Reduced Glutathione [extracellular space] + Ursodeoxycholate [cytosol]. Resistance-Nodulation-Cell Division (Rnd) Tcdb:2.A.60.1.14, encoded by SLCO1A2. PMID 11076394, 11076396, 14579113.
- Bicarbonate [cytosol] + Ursodeoxycholate [extracellular space] <-> Bicarbonate [extracellular space] + Ursodeoxycholate [cytosol]. Ursodeoxycholic acid transport via bicarbonate countertransport, encoded by (SLCO1B3) or (SLCO1B1) or (SLC51B) or (SLC51A). PMID 25210150, 26579438. Members of the organic anion transporting polypeptide (OATP) family (OATP1B1 and OATP1B3 in humans) in one of the main transporters on the sinusoidal membrane of the hepatocytes.  The heteromeric organic solute transporter alpha-beta (OST?-OST?; SLC51A, SLC51B) is the major transporter on the basolateral membrane of the ileocytes and colonocytes. AH
- Bicarbonate [extracellular space] + Sodium [extracellular space] <-> Bicarbonate [cytosol] + Sodium [cytosol]. Bicarbonate Transport (Na/Hco3 Symport), encoded by SLC4A7. PMID 10993873, 14722772.
- Bicarbonate [cytosol] + 1-(S-Glutathionyl)-2,4-Dinitrobenzene [cytosol] + Ursodeoxycholate [extracellular space] -> Bicarbonate [extracellular space] + 1-(S-Glutathionyl)-2,4-Dinitrobenzene [extracellular space] + Ursodeoxycholate [cytosol]. Resistance-Nodulation-Cell Division (Rnd) Tcdb:2.A.60.1.14, encoded by SLCO1A2. PMID 11076394, 11076396, 14579113.
- 3 Bicarbonate [extracellular space] + Sodium [extracellular space] <-> 3 Bicarbonate [cytosol] + Sodium [cytosol]. Symport of Bicarbonate and Sodium, encoded by SLC4A5 or SLC4A4 or SLC4A5 or SLC4A5 or SLC4A5. PMID 11875267, 18077606. Na/hco3 co-transporter, expressed at the basolateral side, meant for uptake of hco3, expressed highly in the intestine (NBC1).
- Bicarbonate [cytosol] + L-Thyroxine [extracellular space] + 1-(S-Glutathionyl)-2,4-Dinitrobenzene [cytosol] -> Bicarbonate [extracellular space] + L-Thyroxine [cytosol] + 1-(S-Glutathionyl)-2,4-Dinitrobenzene [extracellular space]. Resistance-Nodulation-Cell Division (Rnd) Tcdb:2.A.60.1.14, encoded by SLCO1A2. PMID 11076396, 14579113.
- Bicarbonate [cytosol] + Folate [extracellular space] <-> Bicarbonate [extracellular space] + Folate [cytosol]. Folate Transport by OATP, encoded by SLCO1B1 or SLCO1A2.
- H2O [cytosol] + Folate [extracellular space] <-> H2O [extracellular space] + Folate [cytosol]. Folate Transport via Anion Antiport, encoded by SLC19A1 or SLC19A1. PMID 11375437, 14770311.
- H2O [cytosol] + ATP [cytosol] + Folate [cytosol] -> H+ [cytosol] + ADP [cytosol] + Orthophosphate [cytosol] + Folate [extracellular space]. Folate Transport by ABCa11, encoded by ABCC11 or ABCC1 or ABCC2 or ABCB4 or ABCC4 or ABCC5 or ABCG2.
- Bicarbonate [extracellular space] + Deoxycholate [cytosol] <-> Bicarbonate [cytosol] + Deoxycholate [extracellular space]. Transport of Deoxycholate, Antiport with Bicarbonate, no gene assigned. PMID 9334206. These data indicate that oatp-mediated taurocholate transport is Na+-independent, saturable, and accompanied by HCO3- exchange. We conclude that organic anion/base exchange is an important, potentially regulatable component of oatp function.
- Bicarbonate [cytosol] + 3,3,5-Triiodo-L-Thyronine [extracellular space] + 1-(S-Glutathionyl)-2,4-Dinitrobenzene [cytosol] -> Bicarbonate [extracellular space] + 3,3,5-Triiodo-L-Thyronine [cytosol] + 1-(S-Glutathionyl)-2,4-Dinitrobenzene [extracellular space]. Resistance-Nodulation-Cell Division (Rnd) Tcdb:2.A.60.1.14, encoded by SLCO1A2. PMID 11076396, 14579113.
- 3,3,5-Triiodo-L-Thyronine [extracellular space] <-> 3,3,5-Triiodo-L-Thyronine [cytosol]. T3 Transport via Facilitated Diffusion, encoded by SLC16A2. PMID 12871948, 7981683.
- Bicarbonate [cytosol] + Coproporphyrin Iii [extracellular space] -> Bicarbonate [extracellular space] + Coproporphyrin Iii [cytosol]. Transport by OATP1B Carriers into Extracellular Space (EC 3.6.3.44), encoded by SLCO1B1 or SLCO1B3 or SLCO2B1. PMID 26383540. evidence in hepatocytes, uptake only
- Coproporphyrin Iii [cytosol] -> Coproporphyrin Iii [extracellular space]. Passive Diffusion into Extracellular Space, no gene assigned. PMID 5080415. evidence in hepatocytes (basolateral membrane), passive excretion into urine of the fraction that is not excreted into bile
- 2 Bicarbonate [cytosol] + Chloride [extracellular space] -> 2 Bicarbonate [extracellular space] + Chloride [cytosol]. HMR_6534, encoded by SLC26A8 or SLC26A7 or SLC26A2 or SLC26A9.
- L-Thyroxine [extracellular space] <-> L-Thyroxine [cytosol]. T4 Transport via Facilitated Diffusion, encoded by SLC16A2. PMID 12871948, 7981683.
- Serotonin [extracellular space] <-> Serotonin [cytosol]. Serotonin Uniport, encoded by SLC22A1 or SLC22A2 or SLC22A2. PMID 12883891. SAB electrogenic, Na indepdendent & rev NJ
- H+ [extracellular space] + Serotonin [extracellular space] <-> H+ [cytosol] + Serotonin [cytosol]. Serotonin Transport by Ent4, encoded by SLC29A4.
- Sulfate [extracellular space] + Methylmalonate [cytosol] <-> Sulfate [cytosol] + Methylmalonate [extracellular space]. Transport of Methylmalonate, Antiport with Sulphate, no gene assigned. PMID 18213522. In agreement with these observations, brain mitochondrial swelling experiments indicate that MMA is an important inhibitor of succinate transport by the dicarboxylate carrier.
- Orthophosphate [extracellular space] + Methylmalonate [cytosol] <-> Orthophosphate [cytosol] + Methylmalonate [extracellular space]. Transport of Methylmalonate, Antiport with Phsophate, no gene assigned. PMID 18213522. In agreement with these observations, brain mitochondrial swelling experiments indicate that MMA is an important inhibitor of succinate transport by the dicarboxylate carrier.
- Prostaglandin E2 [extracellular space] <-> Prostaglandin E2 [cytosol]. Prostaglandin Uniport, encoded by SLC22A2 or SLC22A2 or SLC22A1. PMID 12827517, 12883891, 9187257. electrogenic, Na indepdendent & rev NJ
- 2 Sodium [extracellular space] + Norepinephrine [extracellular space] <-> 2 Sodium [cytosol] + Norepinephrine [cytosol]. Transport of Norepinephrine  via Sodium Symport (1:2), Reversible, encoded by SLC6A2 or SLC6A3. PMID 12719981.
- Norepinephrine [extracellular space] <-> Norepinephrine [cytosol]. Transport of Norepinephrine via Uniport, encoded by SLC22A3 or SLC22A2 or SLC22A2 or SLC22A1. PMID 12883891. SAB electrogenic, Na indepdendent & rev NJ
- Sodium [extracellular space] + Norepinephrine [extracellular space] -> Sodium [cytosol] + Norepinephrine [cytosol]. HMR 9615, encoded by SLC6A2 or SLC6A3.
- Histamine [extracellular space] <-> Histamine [cytosol]. Histamine Uniport, encoded by SLC22A3 or SLC22A2 or SLC22A2 or SLC22A5. PMID 12883891. SAB electrogenic, Na indepdendent & rev NJ
- H2O [cytosol] + ATP [cytosol] + Histamine [cytosol] -> H+ [cytosol] + ADP [cytosol] + Orthophosphate [cytosol] + Histamine [extracellular space]. Histamine Secretion via Secretory Vesicle (ATP Driven) (EC 2.7.1.1), encoded by SLC18A1 or SLC18A2. PMID 12827358, 15383652. SAB This reaction represents the ATP driven secretion of hista from the cell.  It leaves out the vesicle because that is not a compartment.  ATP:H ratio is assumed as 1:3 for vacuolar ATPase and substrate:h ratio is 1:2.  This gives a 3:2 ratio for substrate:ATP
- Taurocholic acid [extracellular space] <-> Taurocholic acid [cytosol]. Bile Acid Intracellular Transport, no gene assigned. unknown mechanism, however bile acids need to be secreted out of the cell NJ
- Sodium [extracellular space] + Chloride [extracellular space] + Taurine [extracellular space] -> Sodium [cytosol] + Chloride [cytosol] + Taurine [cytosol]. Neurotransmitter:Sodium Symporter (Nss) Tcdb:2.A.22.3.3, encoded by SLC6A6. PMID 12719981.
- 2 Sodium [extracellular space] + Taurine [extracellular space] <-> 2 Sodium [cytosol] + Taurine [cytosol]. Taurine Transport (Sodium Symport) (2:1), encoded by SLC6A6. PMID 12719981.
- Taurine [cytosol] -> Taurine [extracellular space]. Secretion of Taurine, no gene assigned. PMID 14992263. taurine is an osmolyte that aids in osmoregulation. Reactive oxygen species (ROS) and eicosanoids activate tyrosine-kinase cascade, resulting in activation of volume sensitive taurine channel. Further ROS causes membrane permeabilization that results in taruine loss.
- H+ [extracellular space] + Taurine [extracellular space] -> H+ [cytosol] + Taurine [cytosol]. Transport of Taurine by Pat1, encoded by SLC36A1. PMID 19074966, 18195088, 18400692, 15345686, 17123464. PAT2 is strongly expressed in heart and lung and more weakly in kidney and muscle (PMID:18400692). PAT2 doest not strongly discriminate between L and D isomers (PMID: 18400692). PAT1 proton-amino acid co-transporter with 1:1 stoichiometry, does not discriminate between L and D isomers, located on the apical membrane of kidney and intestine (PMID: 18400692, PMID: 18195088).
- 2 Sodium [extracellular space] + Beta-Alanine [extracellular space] + Chloride [extracellular space] -> 2 Sodium [cytosol] + Beta-Alanine [cytosol] + Chloride [cytosol]. Transport of Beta Alanine by Beta Transport System, encoded by SLC6A6. PMID 19074966, 2206910, 1324004, 16956961, 15166008, 18195088. beta transporter system requires chloride ions for optimal uptake of amino acids into the cells. Expressed on both apical and basolateral membranes of renal cells. Transports taurine and beta alanine. (PMID: 18195088)
- Beta-Alanine [cytosol] <-> Beta-Alanine [extracellular space]. Amino Acid Transporter Atb0+ Facilitated Diffusion, no gene assigned. PMID 10721894, 11787643, 12269802, 12504794, 16955229, 17401668, 18599538, 3132542, 487087, 551321, 6418146, 7731061, 8010975, 8382624, 8654117, 8899554, 911815, 917262.
- H+ [extracellular space] + Beta-Alanine [extracellular space] -> H+ [cytosol] + Beta-Alanine [cytosol]. Transport of Beta Alanine by Pat1 in Renal And Intestinal Cells, encoded by SLC36A1. PMID 17123464, 18400692, 15345686, 18195088. PAT1 proton-amino acid co-transporter with 1:1 stoichiometry, does not discriminate between L and D isomers, located on the apical membrane of kidney and intestine (PMID: 18400692, PMID: 18195088).
- 2 Chloride [extracellular space] + Hydroxide Ion [cytosol] -> 2 Chloride [cytosol] + Hydroxide Ion [extracellular space]. HMR_6533, encoded by SLC26A6.
- (20S)-20-Hydroxypregn-4-En-3-One [extracellular space] + Hydroxide Ion [cytosol] <-> (20S)-20-Hydroxypregn-4-En-3-One [cytosol] + Hydroxide Ion [extracellular space]. Hydroxyprogesterone Transport, Antiport, encoded by SLC19A1. PMID 17687501. These results suggest that progesterone inhibits reduced folate carrier (RFC). In conclusion, our results show that progesterone, a sterol produced by the placenta, inhibits both folic acid (FA) uptake and efflux in BeWo cells and primary cultured human trophoblasts.
- (20S)-20-Hydroxypregn-4-En-3-One [cytosol] <-> (20S)-20-Hydroxypregn-4-En-3-One [extracellular space]. HMR_7977, no gene assigned.
- 2 Chloride [extracellular space] + Formate [cytosol] -> 2 Chloride [cytosol] + Formate [extracellular space]. HMR_8670, encoded by SLC26A6.
- Acetoacetate [cytosol] + Formate [extracellular space] <-> Formate [cytosol] + Acetoacetate [extracellular space]. Major Facilitator (Mfs) Tcdb:2.A.1.13.1, encoded by SLC16A1. PMID 12739169.
- Acetoacetate [cytosol] + Pyruvate [extracellular space] <-> Pyruvate [cytosol] + Acetoacetate [extracellular space]. Major Facilitator (Mfs) Tcdb:2.A.1.13.1, encoded by SLC16A1. PMID 12739169.
- Acetoacetate [cytosol] + Acetate [extracellular space] <-> Acetate [cytosol] + Acetoacetate [extracellular space]. Major Facilitator (Mfs) Tcdb:2.A.1.13.1, encoded by SLC16A1. PMID 12739169.
- 2-Hydroxybutyrate [cytosol] + Acetate [extracellular space] <-> 2-Hydroxybutyrate [extracellular space] + Acetate [cytosol]. Major Facilitator (Mfs) Tcdb:2.A.1.13.1, encoded by SLC16A1. PMID 12739169.
- H+ [extracellular space] + 2-Hydroxybutyrate [extracellular space] <-> H+ [cytosol] + 2-Hydroxybutyrate [cytosol]. 2-Hydroxybutyrate Symport with Proton, encoded by SLC16A3 or SLC16A7 or SLC16A1. PMID 10510291, 11101640, 12739169, 7835905, 8476015, 9425115, 9508842, 9649795, 9786900, 9824713.
- 2-Hydroxybutyrate [extracellular space] + Acetoacetate [cytosol] <-> 2-Hydroxybutyrate [cytosol] + Acetoacetate [extracellular space]. Major Facilitator (Mfs) Tcdb:2.A.1.13.1, encoded by SLC16A1. PMID 12739169.
- 2-Hydroxybutyrate [cytosol] + Pyruvate [extracellular space] <-> Pyruvate [cytosol] + 2-Hydroxybutyrate [extracellular space]. Major Facilitator (Mfs) Tcdb:2.A.1.13.1, encoded by SLC16A1. PMID 12739169.
- 2-Hydroxybutyrate [cytosol] + Formate [extracellular space] <-> 2-Hydroxybutyrate [extracellular space] + Formate [cytosol]. Major Facilitator (Mfs) Tcdb:2.A.1.13.1, encoded by SLC16A1. PMID 12739169.
- 2-Hydroxybutyrate [cytosol] + Propionate [extracellular space] <-> 2-Hydroxybutyrate [extracellular space] + Propionate [cytosol]. Major Facilitator (Mfs) Tcdb:2.A.1.13.1, encoded by SLC16A1. PMID 12739169.
- 2-Hydroxybutyrate [cytosol] + (S)-Lactate [extracellular space] <-> 2-Hydroxybutyrate [extracellular space] + (S)-Lactate [cytosol]. Major Facilitator (Mfs) Tcdb:2.A.1.13.1, encoded by SLC16A1. PMID 12739169.
- 2-Hydroxybutyrate [cytosol] + Butyrate [extracellular space] <-> 2-Hydroxybutyrate [extracellular space] + Butyrate [cytosol]. Major Facilitator (Mfs) Tcdb:2.A.1.13.1, encoded by SLC16A1. PMID 12739169.
- 2-Hydroxybutyrate [cytosol] + All-Trans-Retinoate [extracellular space] <-> 2-Hydroxybutyrate [extracellular space] + All-Trans-Retinoate [cytosol]. Major Facilitator (Mfs) Tcdb:2.A.1.13.1, encoded by SLC16A1. PMID 12739169.
- 2-Hydroxybutyrate [cytosol] + 2-Oxoglutarate [extracellular space] <-> 2-Oxoglutarate [cytosol] + 2-Hydroxybutyrate [extracellular space]. Major Facilitator (Mfs) Tcdb:2.A.1.13.1, encoded by SLC16A1. PMID 12739169.
- 2-Hydroxybutyrate [cytosol] + (R)-3-Hydroxybutyrate [extracellular space] <-> 2-Hydroxybutyrate [extracellular space] + (R)-3-Hydroxybutyrate [cytosol]. Major Facilitator (Mfs) Tcdb:2.A.1.13.1, encoded by SLC16A1. PMID 12739169.
- (R)-3-Hydroxybutyrate [cytosol] + Pyruvate [extracellular space] <-> Pyruvate [cytosol] + (R)-3-Hydroxybutyrate [extracellular space]. Major Facilitator (Mfs) Tcdb:2.A.1.13.1, encoded by SLC16A1. PMID 12739169.
- 2-Oxoglutarate [extracellular space] + (R)-3-Hydroxybutyrate [cytosol] <-> 2-Oxoglutarate [cytosol] + (R)-3-Hydroxybutyrate [extracellular space]. Major Facilitator (Mfs) Tcdb:2.A.1.13.1, encoded by SLC16A1. PMID 12739169.
- 3 Sodium [extracellular space] + 2-Oxoglutarate [extracellular space] <-> 2-Oxoglutarate [cytosol] + 3 Sodium [cytosol]. Akg Transport via Sodium Symport, encoded by SLC13A3 or SLC13A3. PMID 10099705, 10794676.
- 2-Oxoglutarate [cytosol] + Pyruvate [extracellular space] <-> Pyruvate [cytosol] + 2-Oxoglutarate [extracellular space]. Major Facilitator (Mfs) Tcdb:2.A.1.13.1, encoded by SLC16A1. PMID 12739169.
- Sodium [extracellular space] + 2-Oxoglutarate [extracellular space] -> 2-Oxoglutarate [cytosol] + Sodium [cytosol]. Tcdb:2.A.29.2.4 Tcdb:2.A.29.16.1, encoded by SLC25A19 or SLC25A21. PMID 11287335, 11327718.
- Acetate [cytosol] + 2-Oxoglutarate [extracellular space] <-> 2-Oxoglutarate [cytosol] + Acetate [extracellular space]. Major Facilitator (Mfs) Tcdb:2.A.1.13.1, encoded by SLC16A1. PMID 12739169.
- Acetate [cytosol] + Pyruvate [extracellular space] <-> Pyruvate [cytosol] + Acetate [extracellular space]. Major Facilitator (Mfs) Tcdb:2.A.1.13.1, encoded by SLC16A1. PMID 12739169.
- Acetate [extracellular space] + Formate [cytosol] <-> Acetate [cytosol] + Formate [extracellular space]. Major Facilitator (Mfs) Tcdb:2.A.1.13.1, encoded by SLC16A1. PMID 12739169.
- Acetate [extracellular space] + Propionate [cytosol] <-> Acetate [cytosol] + Propionate [extracellular space]. Major Facilitator (Mfs) Tcdb:2.A.1.13.1, encoded by SLC16A1. PMID 12739169.
- Acetate [extracellular space] + (S)-Lactate [cytosol] <-> Acetate [cytosol] + (S)-Lactate [extracellular space]. Major Facilitator (Mfs) Tcdb:2.A.1.13.1, encoded by SLC16A1. PMID 12739169.
- Acetate [extracellular space] + Butyrate [cytosol] <-> Acetate [cytosol] + Butyrate [extracellular space]. Major Facilitator (Mfs) Tcdb:2.A.1.13.1, encoded by SLC16A1. PMID 12739169.
- Acetate [extracellular space] + All-Trans-Retinoate [cytosol] <-> Acetate [cytosol] + All-Trans-Retinoate [extracellular space]. Major Facilitator (Mfs) Tcdb:2.A.1.13.1, encoded by SLC16A1. PMID 12739169.
- Acetate [extracellular space] + (R)-3-Hydroxybutyrate [cytosol] <-> Acetate [cytosol] + (R)-3-Hydroxybutyrate [extracellular space]. Major Facilitator (Mfs) Tcdb:2.A.1.13.1, encoded by SLC16A1. PMID 12739169.
- (R)-3-Hydroxybutyrate [cytosol] + Formate [extracellular space] <-> (R)-3-Hydroxybutyrate [extracellular space] + Formate [cytosol]. Major Facilitator (Mfs) Tcdb:2.A.1.13.1, encoded by SLC16A1. PMID 12739169.
- (R)-3-Hydroxybutyrate [cytosol] + Propionate [extracellular space] <-> Propionate [cytosol] + (R)-3-Hydroxybutyrate [extracellular space]. Major Facilitator (Mfs) Tcdb:2.A.1.13.1, encoded by SLC16A1. PMID 12739169.
- (R)-3-Hydroxybutyrate [cytosol] + Acetoacetate [extracellular space] <-> Acetoacetate [cytosol] + (R)-3-Hydroxybutyrate [extracellular space]. Major Facilitator (Mfs) Tcdb:2.A.1.13.1, encoded by SLC16A1. PMID 12739169.
- Acetoacetate [cytosol] + Propionate [extracellular space] <-> Propionate [cytosol] + Acetoacetate [extracellular space]. Major Facilitator (Mfs) Tcdb:2.A.1.13.1, encoded by SLC16A1. PMID 12739169.
- Acetoacetate [cytosol] + (S)-Lactate [extracellular space] <-> (S)-Lactate [cytosol] + Acetoacetate [extracellular space]. Major Facilitator (Mfs) Tcdb:2.A.1.13.1, encoded by SLC16A1. PMID 12739169.
- Acetoacetate [cytosol] + All-Trans-Retinoate [extracellular space] <-> All-Trans-Retinoate [cytosol] + Acetoacetate [extracellular space]. Major Facilitator (Mfs) Tcdb:2.A.1.13.1, encoded by SLC16A1. PMID 12739169.
- Acetoacetate [cytosol] + 2-Oxoglutarate [extracellular space] <-> 2-Oxoglutarate [cytosol] + Acetoacetate [extracellular space]. Major Facilitator (Mfs) Tcdb:2.A.1.13.1, encoded by SLC16A1. PMID 12739169.
- Butyrate [cytosol] + Acetoacetate [extracellular space] <-> Acetoacetate [cytosol] + Butyrate [extracellular space]. Major Facilitator (Mfs) Tcdb:2.A.1.13.1, encoded by SLC16A1. PMID 12739169.
- H+ [extracellular space] + Acetoacetate [extracellular space] <-> H+ [cytosol] + Acetoacetate [cytosol]. Acetoacetate Transport via Proton Symport, encoded by SLC16A1 or SLC16A7. PMID 10510291, 11101640, 12739169, 7835905, 8476015, 9425115, 9508842, 9649795, 9786900, 9824713. originally named AACTP NCD
- Butyrate [cytosol] + Pyruvate [extracellular space] <-> Pyruvate [cytosol] + Butyrate [extracellular space]. Major Facilitator (Mfs) Tcdb:2.A.1.13.1, encoded by SLC16A1. PMID 12739169.
- 2-Oxoglutarate [extracellular space] + Butyrate [cytosol] <-> 2-Oxoglutarate [cytosol] + Butyrate [extracellular space]. Major Facilitator (Mfs) Tcdb:2.A.1.13.1, encoded by SLC16A1. PMID 12739169.
- 2-Oxoglutarate [extracellular space] + Formate [cytosol] <-> 2-Oxoglutarate [cytosol] + Formate [extracellular space]. Major Facilitator (Mfs) Tcdb:2.A.1.13.1, encoded by SLC16A1. PMID 12739169.
- Propionate [cytosol] + 2-Oxoglutarate [extracellular space] <-> 2-Oxoglutarate [cytosol] + Propionate [extracellular space]. Major Facilitator (Mfs) Tcdb:2.A.1.13.1, encoded by SLC16A1. PMID 12739169.
- 2-Oxoglutarate [extracellular space] + (S)-Lactate [cytosol] <-> 2-Oxoglutarate [cytosol] + (S)-Lactate [extracellular space]. Major Facilitator (Mfs) Tcdb:2.A.1.13.1, encoded by SLC16A1. PMID 12739169.
- 2-Oxoglutarate [extracellular space] + All-Trans-Retinoate [cytosol] <-> 2-Oxoglutarate [cytosol] + All-Trans-Retinoate [extracellular space]. Major Facilitator (Mfs) Tcdb:2.A.1.13.1, encoded by SLC16A1. PMID 12739169.